Glycine, serine and threonine metabolism in Saccharomyces cerevisiae S288C
Subsystem of Model Exported from COBRA Toolbox (hongzhonglu/yeast_GEM_multi_omics_analysis), a genome-scale metabolic model of Saccharomyces cerevisiae S288C. It holds 31 reactions and 22 genes.

reaction | equation | compartment | EC | gene rule | PMID
aspartate kinase | ATP + L-aspartate → 4-phospho-L-aspartate + ADP | cytoplasm | - | HOM3 [YER052C] | -
aspartate-semialdehyde dehydrogenase | 4-phospho-L-aspartate + H+ + NADPH → L-aspartate 4-semialdehyde + NADP(+) + phosphate | cytoplasm | - | HOM2 [YDR158W] | -
homoserine dehydrogenase (NADH) | H+ + L-aspartate 4-semialdehyde + NADH → L-homoserine + NAD | cytoplasm | - | HOM6 [YJR139C] | -
homoserine kinase | ATP + L-homoserine → ADP + H+ + O-phospho-L-homoserine | cytoplasm | - | THR1 [YHR025W] | -
threonine synthase | H2O + O-phospho-L-homoserine → L-threonine + phosphate | cytoplasm | - | THR4 [YCR053W] | -
L-threonine deaminase | L-threonine → 2-oxobutanoate + ammonium | cytoplasm | - | CHA1 [YCL064C] | -
homoserine dehydrogenase (NADP) | H+ + L-aspartate 4-semialdehyde + NADPH → L-homoserine + NADP(+) | cytoplasm | - | HOM6 [YJR139C] | -
L-allo-threonine dehydrogenase | L-allothreonine + NADP(+) ⇌ H+ + L-2-amino-3-oxobutanoate + NADPH | cytoplasm | - | ORA1 [YMR226C] | -
glycine C-acetyltransferase | CoA + L-2-amino-3-oxobutanoate → acetyl-CoA + L-glycine | cytoplasm | - | - | -
glycine hydroxymethyltransferase | L-serine + THF ⇌ 5,10-methylenetetrahydrofolate + H2O + L-glycine | cytoplasm | - | SHM2 [YLR058C] | -
L-2-amino-3-oxobutanoate decarboxylation (spontaneous) | H+ + L-2-amino-3-oxobutanoate → aminoacetone + CO2 | cytoplasm | - | - | -
Aminoacetone:oxygen oxidoreductase(deaminating)(flavin-containing) | aminoacetone + H2O + oxygen → ammonium + hydrogen peroxide + methylglyoxal | cytoplasm | - | - | -
L-serine dehydrogenase | L-serine + NADP(+) → H+ + L-alpha-formylglycine + NADPH | cytoplasm | - | ORA1 [YMR226C] | -
glycine hydroxymethyltransferase | L-serine + THF ⇌ 5,10-methylenetetrahydrofolate + H2O + L-glycine | cytoplasm | - | SHM1 [YBR263W] | -
glycine cleavage system | L-glycine + NAD + THF → 5,10-methylenetetrahydrofolate + ammonium + CO2 + NADH | cytoplasm | - | GCV3 [YAL044C] and GCV1 [YDR019C] and LPD1 [YFL018C] and GCV2 [YMR189W] | -
glycine-cleavage complex (lipoamide) | H+ + L-glycine + lipoamide → CO2 + S(8)-aminomethyldihydrolipoamide | cytoplasm | - | GCV3 [YAL044C] and GCV1 [YDR019C] and LPD1 [YFL018C] and GCV2 [YMR189W] | -
glycine-cleavage system (lipoamide) | S(8)-aminomethyldihydrolipoamide + THF → 5,10-methylenetetrahydrofolate + ammonium + dihydrolipoamide | cytoplasm | - | GCV3 [YAL044C] and GCV1 [YDR019C] and LPD1 [YFL018C] and GCV2 [YMR189W] | -
glycine-cleavage complex (lipoamide) | dihydrolipoamide + NAD → H+ + lipoamide + NADH | cytoplasm | - | (GCV3 [YAL044C] and GCV1 [YDR019C] and LPD1 [YFL018C] and GCV2 [YMR189W]) or (KGD2 [YDR148C] and LPD1 [YFL018C] and KGD1 [YIL125W]) | -
glycine-cleavage complex (lipoylprotein) | L-glycine + lipoylprotein → CO2 + S(8)-aminomethyldihydrolipoylprotein | cytoplasm | - | GCV3 [YAL044C] and GCV1 [YDR019C] and LPD1 [YFL018C] and GCV2 [YMR189W] | -
glycine-cleavage complex (lipoylprotein) | H+ + S(8)-aminomethyldihydrolipoylprotein + THF → 5,10-methylenetetrahydrofolate + ammonium + dihydrolipoylprotein | cytoplasm | - | GCV3 [YAL044C] and GCV1 [YDR019C] and LPD1 [YFL018C] and GCV2 [YMR189W] | -
glycine-cleavage complex (lipoylprotein) | dihydrolipoylprotein + NAD → H+ + lipoylprotein + NADH | cytoplasm | - | GCV3 [YAL044C] and GCV1 [YDR019C] and LPD1 [YFL018C] and GCV2 [YMR189W] | -
L-threonine deaminase | L-threonine → 2-oxobutanoate + ammonium | cytoplasm | - | ILV1 [YER086W] | -
phosphoglycerate dehydrogenase | 3-phosphonato-D-glycerate(3-) + NAD → 3-phospho-hydroxypyruvate + H+ + NADH | cytoplasm | - | SER3 [YER081W] or SER33 [YIL074C] | -
phosphoserine transaminase | 3-phospho-hydroxypyruvate + L-glutamate → 2-oxoglutarate + 3-phospho-serine | cytoplasm | - | SER1 [YOR184W] | -
phosphoglycerate dehydrogenase | NAD + 2-hydroxyglutarate ⇌ 2-oxoglutarate + H+ + NADH | cytoplasm | - | SER33 [YIL074C] or SER3 [YER081W] | -
phosphoserine phosphatase (L-serine) | 3-phospho-serine + H2O → L-serine + phosphate | cytoplasm | - | SER2 [YGR208W] | -
cystathionine beta-synthase | L-homocysteine + L-serine → H2O + L-cystathionine | cytoplasm | - | CYS4 [YGR155W] | -
L-serine deaminase | L-serine → ammonium + pyruvate | cytoplasm | - | CHA1 [YCL064C] | -
acid phosphatase / phosphotransferase | H2O + O-phospho-L-threonine → L-threonine + phosphate | cytoplasm | - | - | -
D-O-Phosphoserine phosphohydrolase | H2O + O-phosphonatooxy-D-serine(2-) ⇌ phosphate + D-Serine | cytoplasm | - | - | -
D-serine ammonia-lyase | D-Serine → ammonium + pyruvate | cytoplasm | - | DSD1 [YGL196W] | -

Genes: HOM3, HOM2, CYS4, GCV3, GCV1, LPD1, GCV2, SHM2, SHM1, KGD2, KGD1, HOM6, THR1, ORA1, CHA1, ILV1, SER3, SER33, SER2, SER1, THR4, DSD1